Pyrimidine catabolism in Subdoligranulum variabile DSM 15176
Subsystem of Subdoligranulum_variabile_DSM_15176_kbase_refined (hzauzqy/Exogenous-Nutrients), a genome-scale metabolic model of Subdoligranulum variabile DSM 15176. It holds 7 reactions and 4 genes.

1. dCMP deaminase irreversible
   dCMP + H2O + H+ -> dUMP + Ammonium  (cytosol)
   Genes: Subdoligranulum_variabile_DSM_15176.fna_assembly.RAST.CDS.2146

2. Deoxycytidine Deaminase, EC 3.5.4.5
   Deoxycytidine + H2O + H+ -> Deoxyuridine + Ammonium  (cytosol)
   Genes: Subdoligranulum_variabile_DSM_15176.fna_assembly.RAST.CDS.2290

3. DUTP Diphosphatase, EC 3.6.1.-, 3.6.1.23, 3.6.1.9
   dUTP + H2O -> dUMP + H+ + Diphosphate  (cytosol)
   Genes: Subdoligranulum_variabile_DSM_15176.fna_assembly.RAST.CDS.2703

4. Thymidine Phosphorylase, EC 2.4.2.2, 2.4.2.4
   phosphate + Thymidine <-> 2-Deoxy-D-ribose 1-phosphate + Thymine  (cytosol)
   Genes: Subdoligranulum_variabile_DSM_15176.fna_assembly.RAST.CDS.2284

5. Cytidine Deaminase, EC 3.5.4.5
   Cytidine + H2O + H+ -> Ammonium + Uridine  (cytosol)
   Genes: Subdoligranulum_variabile_DSM_15176.fna_assembly.RAST.CDS.2290

6. Pyrimidine-Nucleoside Phosphorylase (Uracil), EC 2.4.2.2, 2.4.2.3
   phosphate + Uridine <-> alpha-D-Ribose 1-phosphate + uracil  (cytosol)
   Genes: Subdoligranulum_variabile_DSM_15176.fna_assembly.RAST.CDS.2284

7. pyrimidine nucleoside phosphorylase cytosine
   cytosine + alpha-D-Ribose 1-phosphate <-> Cytidine + phosphate  (cytosol)
   Genes: Subdoligranulum_variabile_DSM_15176.fna_assembly.RAST.CDS.2284

Genes: Subdoligranulum_variabile_DSM_15176.fna_assembly.RAST.CDS.2290, Subdoligranulum_variabile_DSM_15176.fna_assembly.RAST.CDS.2146, Subdoligranulum_variabile_DSM_15176.fna_assembly.RAST.CDS.2703, Subdoligranulum_variabile_DSM_15176.fna_assembly.RAST.CDS.2284